One subsystem of EhellemSwiss (maureencarey/paradigm), a genome-scale metabolic model of an organism or community that the file does not name: 3 reactions and 2 genes.
The model file names no subsystems; reactions are grouped by the subsystem or pathway that their identifiers have in BiGG, VMH, KEGG or MetaCyc, so a group may be only a fragment of its pathway.

- ATP + Coniferonic acid (18:4(5Z,9Z,12Z,15Z)) + CoA => AMP + Coniferonyl-coa + H+ + Diphosphate in the cytosol. Coniferonic acid:CoA ligase (AMP-forming), encoded by KMI_100810-t26_1-p1 or KMI_100830-t26_1-p1.
- ATP + CoA + Tetradecenoate (n-C14:1) => AMP + Diphosphate + Tetradecenoyl-CoA (n-C14:1CoA) in the cytosol. Fatty acid  CoA ligase  tetradecenoate (EC 6.2.1.3), encoded by KMI_100810-t26_1-p1 or KMI_100830-t26_1-p1.
- ATP + CoA + Pinolenic acid (18:3(5Z,9Z,12Z)) => AMP + Pinolenyl-coa + Diphosphate in the cytosol. Pinolenic acid:CoA ligase (AMP-forming), encoded by KMI_100810-t26_1-p1 or KMI_100830-t26_1-p1.

Subsystem: Fatty Acid Metabolism